Sulfur cycle - Pseudomonas moorei
KEGG pathway pmor01320
Organism: Pseudomonas moorei (Prokaryotes > Bacteria > other Gammaproteobacteria > Pseudomonas)
Genes are placed on KEGG's reference pathway by orthology. The organism may not use every step.
Class: Pathway map

Sulfur is one of the six most common chemical elements CHNOPS that constitute living organisms. This map shows a biogeochemical cycle of sulfur compounds and how different microorganisms are responsible for chemical transformations under different environments including atmospheric, hydrospheric and lithospheric environments. Details of chemical reactions and responsible enzymes are shown in map00920 for Sulfur metabolism. Here chemical transformations are represented by KEGG modules, including sulfur reduction from elemental sulfur to hydrogen sulfide by sulfur-reducing bacteria and archaea, sulfide oxidation from hydrogen sulfide to elemental sulfur by sulfur-oxidizing phototrophs, sulfur oxidataion from thiosulfate to sulfate by sulfur-oxidizing chemotrophs, dissimilatory sulfate reduction by sulfate-reducing bacteria and archaea, and assimilatory sulfate reduction by both prokaryotes and eukaryotes excluding animals.

Assimilatory sulfate reduction, sulfate => H2S (module M00176, complete in this genome)
1. Sulfate => Adenylyl sulfate. ATP + Sulfate <=> Diphosphate + Adenylyl sulfate (R00529, EC 2.7.7.4). Catalysed by bifunctional enzyme CysN/CysC: cysN (PMm318_A20500); sulfate adenylyltransferase subunit 2: cysD (PMm318_A20490).
2. Adenylyl sulfate => 3'-Phosphoadenylyl sulfate. ATP + Adenylyl sulfate <=> ADP + 3'-Phosphoadenylyl sulfate (R00509, EC 2.7.1.25). Catalysed by adenylylsulfate kinase: cysC (PMm318_A48410); bifunctional enzyme CysN/CysC: cysN.
3. 3'-Phosphoadenylyl sulfate => Sulfite. Thioredoxin + 3'-Phosphoadenylyl sulfate <=> Thioredoxin disulfide + Sulfite + Adenosine 3',5'-bisphosphate (R02021, EC 1.8.4.8). Catalysed by phosphoadenosine phosphosulfate reductase: PMm318_A54850.
4. Sulfite => Hydrogen sulfide. Hydrogen sulfide + 3 NADP+ + 3 H2O <=> Sulfite + 3 NADPH + 3 H+ (R00858, EC 1.8.1.2). Catalysed by sulfite reductase (NADPH) flavoprotein alpha-component: PMm318_A19810, PMm318_A33880; sulfite reductase (NADPH) hemoprotein beta-component: PMm318_A38750, PMm318_A45630.

Further reactions
* Thiosulfate => Sulfate. Thiosulfate + 5 H2O + 8 Ferricytochrome c <=> 2 Sulfate + 8 Ferrocytochrome c + 10 H+ (R10151). Catalysed by sulfur-oxidizing protein SoxY: PMm318_A46870.

Modules complete in this genome
* Cysteine biosynthesis, serine => cysteine (M00021)
* Assimilatory sulfate reduction, sulfate => H2S (M00176)
